One subsystem of Paracoccus_MinimalMedia_sMMO (Riemer1818/cattlelyst_models_2021), a genome-scale metabolic model of Paracoccus denitrificans: 17 reactions and 37 genes.
The model file names no subsystems; reactions are grouped by the subsystem or pathway that their identifiers have in BiGG, VMH, KEGG or MetaCyc, so a group may be only a fragment of its pathway.

1. (3R)-3-Hydroxybutanoyl-CoA hydro-lyase, EC 4.2.1.55
   (R)-3-Hydroxybutanoyl-CoA <-> H2O + Crotonyl-CoA  (cytosol_0)
   Genes: fig|266.10.peg.2865

2. N,N-Dimethylformamide amidohydrolase, EC 3.5.1.56
   H2O + DMF <-> Formate + (CH3)2NH  (cytosol_0)
   Genes: fig|266.10.peg.3416 or fig|266.10.peg.298

3. Formate:NAD+ oxidoreductase, EC 1.17.1.9, 1.2.1.2
   NAD + Formate -> NADH + CO2  (cytosol_0)
   Genes: fig|266.10.peg.2085 or fig|266.10.peg.2593 or fig|266.10.peg.2594 or fig|266.10.peg.2591 or fig|266.10.peg.2592 or fig|266.10.peg.350

4. Glycerate NAD plus oxidoreductase, EC 1.1.1.60
   NAD + Glycerate <-> NADH + H+ + Tartronate semialdehyde  (cytosol_0)
   Genes: fig|266.10.peg.2078 or fig|266.10.peg.2078

5. hydroxypyruvate aldose ketose isomerase, EC 5.3.1.22
   Hydroxypyruvate <-> Tartronate semialdehyde  (cytosol_0)
   Genes: fig|266.10.peg.3389 or fig|266.10.peg.1970

6. Glycerate NADP plus oxidoreductase, EC 1.1.1.60
   NADP + Glycerate <-> NADPH + H+ + Tartronate semialdehyde  (cytosol_0)
   Genes: fig|266.10.peg.2078 or fig|266.10.peg.2078

7. isocitrate glyoxylate lyase succinate forming, EC 4.1.3.1
   Isocitrate <-> Succinate + Glyoxalate  (cytosol_0)
   Genes: fig|266.10.peg.1877

8. Glycolate:NADP+ oxidoreductase, EC 1.1.1.26, 1.1.1.79
   NADP + Glycolate <-> NADPH + Glyoxalate + H+  (cytosol_0)
   Genes: fig|266.10.peg.1404 and fig|266.10.peg.1404

9. Glycolate:NAD+ oxidoreductase, EC 1.1.1.26, 1.1.1.29, 1.1.99.14
   NAD + Glycolate <-> NADH + Glyoxalate + H+  (cytosol_0)
   Genes: (fig|266.10.peg.1404 and fig|266.10.peg.1404) or fig|266.10.peg.1404

10. 4 hydroxy 2 oxoglutarate glyoxylate lyase pyruvate forming, EC 4.1.3.16, 4.1.3.42
   4-Hydroxy-2-oxoglutarate <-> Pyruvate + Glyoxalate  (cytosol_0)
   Genes: (fig|266.10.peg.3096 and fig|266.10.peg.3096) or fig|266.10.peg.3096

11. rxn03440, EC 4.2.1.148
   L-erythro-3-Methylmalyl-CoA <-> H2O + Mesaconyl-CoA  (cytosol_0)
   Genes: fig|266.10.peg.2053 or fig|266.10.peg.657 or fig|266.10.peg.255 or fig|266.10.peg.3361 or fig|266.10.peg.3257 or fig|266.10.peg.2924 or fig|266.10.peg.2321

12. Oxalate:CoA ligase (AMP-forming), EC 6.2.1.8
   ATP + CoA + Oxalate <-> PPi + AMP + Oxalyl-CoA  (cytosol_0)
   Genes: fig|266.10.peg.3208

13. 10-Formyltetrahydrofolate amidohydrolase, EC 3.5.1.10
   H2O + 10-Formyltetrahydrofolate -> Formate + H+ + Tetrahydrofolate  (cytosol_0)
   Genes: fig|266.10.peg.103 or fig|266.10.peg.3274 or fig|266.10.peg.2265 or fig|266.10.peg.4616

14. glycine synthase, EC 1.4.4.2, 1.8.1.4, 2.1.2.10
   NAD + Glycine + Tetrahydrofolate <-> NADH + CO2 + NH3 + 5-10-Methylenetetrahydrofolate  (cytosol_0)
   Genes: fig|266.10.peg.1998

15. 2-Phosphoglycolate phosphohydrolase, EC 3.1.3.18
   H2O + 2-Phosphoglycolate -> Phosphate + Glycolate  (cytosol_0)
   Genes: fig|266.10.peg.2102 or fig|266.10.peg.4163

16. Glycolate oxygen 2 oxidoreductase, EC 1.1.3.15
   O2 + Glycolate -> H2O2 + Glyoxalate  (cytosol_0)
   Genes: unknown gene and fig|266.10.peg.3552

17. hydroxypyruvate carboxy lyase glycolaldehyde forming, EC 4.1.1.40
   H+ + Hydroxypyruvate <-> CO2 + Glycolaldehyde  (cytosol_0)
   Genes: fig|266.10.peg.3255 or fig|266.10.peg.4897 or fig|266.10.peg.5013 or fig|266.10.peg.443 or fig|266.10.peg.4899 or fig|266.10.peg.5012

Genes: fig|266.10.peg.2865, fig|266.10.peg.3416, fig|266.10.peg.298, fig|266.10.peg.2078, fig|266.10.peg.1877, fig|266.10.peg.2053, fig|266.10.peg.657, fig|266.10.peg.255, fig|266.10.peg.3361, fig|266.10.peg.3257, fig|266.10.peg.2924, fig|266.10.peg.2321, fig|266.10.peg.1404, fig|266.10.peg.3389, fig|266.10.peg.1970, fig|266.10.peg.3208, fig|266.10.peg.1998, fig|266.10.peg.3552, fig|266.10.peg.3096, fig|266.10.peg.103, fig|266.10.peg.3274, fig|266.10.peg.2265, fig|266.10.peg.4616, fig|266.10.peg.2085, fig|266.10.peg.2593, fig|266.10.peg.2594, fig|266.10.peg.2591, fig|266.10.peg.2592, fig|266.10.peg.350, fig|266.10.peg.2102, fig|266.10.peg.4163, fig|266.10.peg.3255, fig|266.10.peg.4897, fig|266.10.peg.5013, fig|266.10.peg.443, fig|266.10.peg.4899, fig|266.10.peg.5012

Subsystem: Glyoxylate and dicarboxylate metabolism